Staphylococcus_aureus_subsp._aureus_USA300_SEED_model (yw595/SEED): Lysine Biosynthesis DAP Pathway
Organism: Staphylococcus aureus subsp. aureus USA300
7 reactions and 7 genes.

1. N6-Acetyl-LL-2,6-diaminoheptanedioate amidohydrolase, EC 3.5.1.47
   H2O + N-acetyl-LL-2,6-diaminopimelate <=> Acetate + LL-2,6-Diaminopimelate  (cytosol)
   Genes: peg.1355

2. LL-2,6-Diaminoheptanedioate 2-epimerase, EC 5.1.1.7
   LL-2,6-Diaminopimelate <=> meso-2,6-Diaminopimelate  (cytosol)
   Genes: peg.1356

3. meso-2,6-Diaminoheptanedioate carboxy-lyase, EC 4.1.1.20
   H+ + meso-2,6-Diaminopimelate => CO2 + L-Lysine  (cytosol)
   Genes: peg.1357

4. L-Aspartate-4-semialdehyde hydro-lyase (adding pyruvate and, EC 4.2.1.52
   Pyruvate + L-Aspartate4-semialdehyde => 2 H2O + H+ + Dihydrodipicolinate  (cytosol)
   Genes: peg.1352

5. 2,3,4,5-Tetrahydrodipicolinate:NADP+ oxidoreductase, EC 1.3.1.26
   NADP + tetrahydrodipicolinate <=> NADPH + H+ + Dihydrodipicolinate  (cytosol)
   Genes: peg.1353

6. Acetyl-CoA:L-2,3,4,5-tetrahydrodipicolinate N2-acetyltransferase, EC 2.3.1.89
   H2O + Acetyl-CoA + tetrahydrodipicolinate <=> CoA + L-2-Acetamido-6-oxopimelate  (cytosol)
   Genes: peg.1354

7. Acetyl-L,L-diaminopimelate aminotransferase, EC 2.6.1.-
   2-Oxoglutarate + N-acetyl-LL-2,6-diaminopimelate <=> L-Glutamate + L-2-Acetamido-6-oxopimelate  (cytosol)
   Genes: peg.1517

Genes: peg.1357, peg.1355, peg.1356, peg.1352, peg.1354, peg.1353, peg.1517